A KEGG organism pathway
Organism: Geobacillus sp. C56-T3 (Prokaryotes > Bacteria > Bacilli > Geobacillus)
The steps and any description are KEGG's general ones. This genome's genes are matched to them by orthology.

## Reaction sequence 1
(1) Phosphatidate => CDP-diacylglycerol. CTP + Phosphatidate <=> Diphosphate + CDP-diacylglycerol (R01799, EC 2.7.7.41). Catalysed by phosphatidate cytidylyltransferase: GC56T3_2299.
(2) CDP-diacylglycerol => Phosphatidylserine. CDP-diacylglycerol + L-Serine <=> CMP + Phosphatidylserine (R01800, EC 2.7.8.8). Catalysed by CDP-diacylglycerol---serine O-phosphatidyltransferase: GC56T3_0961.
(3) Phosphatidylserine => Phosphatidylethanolamine. Phosphatidylserine <=> Phosphatidylethanolamine + CO2 (R02055, EC 4.1.1.65). Catalysed by phosphatidylserine decarboxylase: GC56T3_0962.

## Further reactions
* 1,2-Diacyl-sn-glycerol => Phosphatidate. ATP + 1,2-Diacyl-sn-glycerol <=> ADP + Phosphatidate (R02240, EC 2.7.1.107). Catalysed by diacylglycerol kinase (ATP): GC56T3_0395.
* sn-Glycero-3-phosphocholine => sn-Glycerol 3-phosphate + Choline. sn-Glycero-3-phosphocholine + H2O <=> Choline + sn-Glycerol 3-phosphate (R01030, EC 3.1.4.46). Catalysed by glycerophosphoryl diester phosphodiesterase: GC56T3_1105, GC56T3_1725.
* sn-Glycerol 3-phosphate <=> Glycerone phosphate. sn-Glycerol 3-phosphate + NAD+ <=> Glycerone phosphate + NADH + H+ (R00842, EC 1.1.1.94). Catalysed by glycerol-3-phosphate dehydrogenase (NAD(P)+): GC56T3_1283.
* 1-Acyl-sn-glycerol 3-phosphate => Phosphatidate. Phosphatidate + CoA <=> 1-Acyl-sn-glycerol 3-phosphate + Acyl-CoA (R02241, EC 2.3.1.51). Catalysed by 1-acyl-sn-glycerol-3-phosphate acyltransferase: GC56T3_1276.
* Glycerone phosphate => sn-Glycerol 1-phosphate. sn-Glycerol 1-phosphate + NAD+ <=> Glycerone phosphate + NADH + H+ (R05679, EC 1.1.1.261). Catalysed by glycerol-1-phosphate dehydrogenase [NAD(P)+]: GC56T3_1631.
* sn-Glycerol 1-phosphate => Heptaprenylglyceryl phosphate. sn-Glycerol 1-phosphate + all-trans-Heptaprenyl diphosphate <=> Heptaprenylglyceryl phosphate + Diphosphate (R12699, EC 2.5.1.-). Catalysed by heptaprenylglyceryl phosphate synthase: GC56T3_0325.
* Heptaprenylglycerol => Diacetylheptaprenylglycerol. Heptaprenylglycerol + 2 Acetyl-CoA <=> Diacetylheptaprenylglycerol + 2 CoA (R12701, EC 2.3.1.-). Catalysed by heptaprenylglycerol acetyltransferase: GC56T3_3106.
* Glycerone phosphate => sn-Glycerol 1-phosphate. sn-Glycerol 1-phosphate + NADP+ <=> Glycerone phosphate + NADPH + H+ (R05680, EC 1.1.1.261). Catalysed by glycerol-1-phosphate dehydrogenase [NAD(P)+]: GC56T3_1631.
* sn-Glycerol 3-phosphate <=> Glycerone phosphate. sn-Glycerol 3-phosphate + NADP+ <=> Glycerone phosphate + NADPH + H+ (R00844, EC 1.1.1.94). Catalysed by glycerol-3-phosphate dehydrogenase (NAD(P)+): GC56T3_1283.
* sn-Glycerol 3-phosphate <=> Glycerone phosphate. sn-Glycerol 3-phosphate + FAD <=> Glycerone phosphate + FADH2 (R00848, EC 1.1.5.3). Catalysed by glycerol-3-phosphate dehydrogenase: GC56T3_1349.
* sn-Glycerol 3-phosphate => 1-Acyl-sn-glycerol 3-phosphate. Acyl phosphate + sn-Glycerol 3-phosphate <=> 1-Acyl-sn-glycerol 3-phosphate + Orthophosphate (R12241, EC 2.3.1.275). Catalysed by acyl phosphate:glycerol-3-phosphate acyltransferase: GC56T3_1774.
* sn-Glycero-3-phosphoethanolamine => Ethanolamine + sn-Glycerol 3-phosphate. sn-Glycero-3-phosphoethanolamine + H2O <=> Ethanolamine + sn-Glycerol 3-phosphate (R01470, EC 3.1.4.46). Catalysed by glycerophosphoryl diester phosphodiesterase: GC56T3_1105, GC56T3_1725.
* CDP-diacylglycerol => Phosphatidylglycerophosphate. CDP-diacylglycerol + sn-Glycerol 3-phosphate <=> CMP + Phosphatidylglycerophosphate (R01801, EC 2.7.8.5). Catalysed by CDP-diacylglycerol---glycerol-3-phosphate 3-phosphatidyltransferase: GC56T3_2260.
* Phosphatidylglycerophosphate => Phosphatidylglycerol. Phosphatidylglycerophosphate + H2O <=> Phosphatidylglycerol + Orthophosphate (R02029, EC 3.1.3.27). Catalysed by phosphatidylglycerophosphatase: GC56T3_0964.
* Phosphatidylglycerol => Cardiolipin. 2 Phosphatidylglycerol <=> Cardiolipin + Glycerol (R07390, EC 2.7.8.-). Catalysed by cardiolipin synthase A/B: GC56T3_2724, GC56T3_3383.

Name of this pathway: Glycerophospholipid metabolism - Geobacillus sp. C56-T3
KEGG pathway gct00564
Class: Metabolism > Lipid metabolism

## Modules complete in this genome
* Phosphatidylethanolamine (PE) biosynthesis, PA => PS => PE (M00093)
